Pathway: Biosynthesis of nucleotide sugars - Mycobacterium stomatepiae
KEGG pathway msto01250
Organism: Mycobacterium stomatepiae (Prokaryotes > Bacteria > Actinomycetota > Mycobacterium)
The steps and any description are KEGG's general ones. This genome's genes are matched to them by orthology.
Class: Pathway map

UDP-MurNAc biosynthesis, Fru-6P => UDP-MurNAc (module M00995, complete in this genome):
Step 1: D-Fructose 6-phosphate => D-Glucosamine 6-phosphate. L-Glutamine + D-Fructose 6-phosphate <=> L-Glutamate + D-Glucosamine 6-phosphate (R00768, EC 2.6.1.16). Catalysed by glutamine---fructose-6-phosphate transaminase (isomerizing): glmS (MSTO_27820).
Step 2: D-Glucosamine 6-phosphate => alpha-D-Glucosamine 1-phosphate. alpha-D-Glucosamine 1-phosphate <=> D-Glucosamine 6-phosphate (R02060, EC 5.4.2.10). Catalysed by phosphoglucosamine mutase: glmM (MSTO_27900).
Step 3: alpha-D-Glucosamine 1-phosphate => N-Acetyl-alpha-D-glucosamine 1-phosphate. Acetyl-CoA + alpha-D-Glucosamine 1-phosphate <=> CoA + N-Acetyl-alpha-D-glucosamine 1-phosphate (R05332, EC 2.3.1.157). Catalysed by bifunctional UDP-N-acetylglucosamine pyrophosphorylase / glucosamine-1-phosphate N-acetyltransferase: glmU (MSTO_50690).
Step 4: N-Acetyl-alpha-D-glucosamine 1-phosphate => UDP-N-acetyl-alpha-D-glucosamine. UTP + N-Acetyl-alpha-D-glucosamine 1-phosphate <=> Diphosphate + UDP-N-acetyl-alpha-D-glucosamine (R00416, EC 2.7.7.23). Catalysed by bifunctional UDP-N-acetylglucosamine pyrophosphorylase / glucosamine-1-phosphate N-acetyltransferase: glmU.
Step 5: UDP-N-acetyl-alpha-D-glucosamine => UDP-N-acetyl-3-(1-carboxyvinyl)-D-glucosamine. Phosphoenolpyruvate + UDP-N-acetyl-alpha-D-glucosamine <=> UDP-N-acetyl-3-(1-carboxyvinyl)-D-glucosamine + Orthophosphate (R00660, EC 2.5.1.7). Catalysed by UDP-N-acetylglucosamine 1-carboxyvinyltransferase: murA (MSTO_54340).
Step 6: UDP-N-acetyl-3-(1-carboxyvinyl)-D-glucosamine => UDP-N-acetylmuramate. UDP-N-acetylmuramate + NAD+ <=> UDP-N-acetyl-3-(1-carboxyvinyl)-D-glucosamine + NADH + H+ (R03191, EC 1.3.1.98). Catalysed by UDP-N-acetylmuramate dehydrogenase: murB (MSTO_31630). Alternatively: UDP-N-acetylmuramate + NADP+ <=> UDP-N-acetyl-3-(1-carboxyvinyl)-D-glucosamine + NADPH + H+ (R03192, EC 1.3.1.98). Catalysed by UDP-N-acetylmuramate dehydrogenase: murB.

UDP-Glc biosynthesis, Glc => UDP-Glc (module M00549, complete in this genome):
Step 1: alpha-D-Glucose => alpha-D-Glucose 6-phosphate. ATP + alpha-D-Glucose <=> ADP + alpha-D-Glucose 6-phosphate (R01786, EC 2.7.1.2). Catalysed by glucokinase: MSTO_29840. Alternatively: Polyphosphate + alpha-D-Glucose <=> Polyphosphate + alpha-D-Glucose 6-phosphate (R02189, EC 2.7.1.63). Catalysed by polyphosphate glucokinase: ppgK (MSTO_15720).
Step 2: alpha-D-Glucose 6-phosphate => D-Glucose 1-phosphate. D-Glucose 1-phosphate <=> alpha-D-Glucose 6-phosphate (R00959, EC 5.4.2.2). Catalysed by phosphoglucomutase: pgmA (MSTO_20740).
Step 3: D-Glucose 1-phosphate => UDP-glucose. UTP + D-Glucose 1-phosphate <=> Diphosphate + UDP-glucose (R00289, EC 2.7.7.9). Catalysed by UTP--glucose-1-phosphate uridylyltransferase: galU (MSTO_49870).

dTDP-L-Rha biosynthesis, Glc-1P => dTDP-L-Rha (module M00793, complete in this genome):
Step 1: D-Glucose 1-phosphate => dTDP-glucose. dTTP + D-Glucose 1-phosphate <=> Diphosphate + dTDP-glucose (R02328, EC 2.7.7.24). Catalysed by glucose-1-phosphate thymidylyltransferase: rmlA (MSTO_33530).
Step 2: dTDP-glucose => dTDP-4-oxo-6-deoxy-D-glucose. dTDP-glucose <=> dTDP-4-oxo-6-deoxy-D-glucose + H2O (R06513, EC 4.2.1.46). Catalysed by dTDP-glucose 4,6-dehydratase: rmlB (MSTO_28170).
Step 3: dTDP-4-oxo-6-deoxy-D-glucose <=> dTDP-4-dehydro-beta-L-rhamnose (R06514, EC 5.1.3.13). Catalysed by dTDP-4-dehydrorhamnose 3,5-epimerase: rmlC (MSTO_28180), rfbC (MSTO_50480).
Step 4: dTDP-4-dehydro-beta-L-rhamnose => dTDP-L-rhamnose. dTDP-L-rhamnose + NADP+ <=> dTDP-4-dehydro-beta-L-rhamnose + NADPH + H+ (R02777, EC 1.1.1.133). Catalysed by dTDP-4-dehydrorhamnose reductase: rmlD (MSTO_25850).

GDP-Man biosynthesis, Fru-6P => GDP-Man (module M01000, complete in this genome):
Step 1: D-Fructose 6-phosphate <=> D-Mannose 6-phosphate. D-Mannose 6-phosphate <=> D-Fructose 6-phosphate (R00772, EC 5.3.1.8). Catalysed by mannose-6-phosphate isomerase: manA (MSTO_25720).
Step 2: D-Mannose 6-phosphate <=> D-Mannose 1-phosphate (R01818, EC 5.4.2.8). Catalysed by phosphomannomutase: manB (MSTO_25740), pmmB (MSTO_26480).
Step 3: D-Mannose 1-phosphate => GDP-mannose. GTP + D-Mannose 1-phosphate <=> Diphosphate + GDP-mannose (R00885, EC 2.7.7.13). Catalysed by mannose-1-phosphate guanylyltransferase: rmlA2 (MSTO_25830).

UDP-Gal biosynthesis, Gal => UDP-Gal (module M00554, complete in this genome):
Step 1: alpha-D-Galactose => alpha-D-Galactose 1-phosphate. ATP + alpha-D-Galactose <=> ADP + alpha-D-Galactose 1-phosphate (R01092, EC 2.7.1.6). Catalysed by galactokinase: galK (MSTO_30350).
Step 2: alpha-D-Galactose 1-phosphate => UDP-alpha-D-galactose. UDP-glucose + alpha-D-Galactose 1-phosphate <=> D-Glucose 1-phosphate + UDP-alpha-D-galactose (R00955, EC 2.7.7.12). Catalysed by UDPglucose--hexose-1-phosphate uridylyltransferase: galT (MSTO_30360).

UDP-GlcA/GalA biosynthesis, UDP-Glc => UDP-GlcA => UDP-GalA (module M00999, complete in this genome):
Step 1: UDP-glucose => UDP-glucuronate. UDP-glucose + H2O + 2 NAD+ <=> UDP-glucuronate + 2 NADH + 2 H+ (R00286, EC 1.1.1.22). Catalysed by UDPglucose 6-dehydrogenase: udgA (MSTO_33560).
Step 2: UDP-glucuronate <=> UDP-D-galacturonate (R01385, EC 5.1.3.6). Catalysed by UDP-glucuronate 4-epimerase: MSTO_05910.

UDP-Galf biosynthesis, UDP-Glc => UDP-Galf (module M01004, complete in this genome):
Step 1: UDP-glucose <=> UDP-alpha-D-galactose (R00291, EC 5.1.3.2). Catalysed by UDP-glucose 4-epimerase: MSTO_31420, galE1 (MSTO_43900).
Step 2: UDP-alpha-D-galactose <=> UDP-alpha-D-galactofuranose (R00505, EC 5.4.99.9). Catalysed by UDP-galactopyranose mutase: glf (MSTO_40810).

CDP-Abe biosynthesis, Glc-1P => CDP-Abe (module M01030, partly present):
Step 1: D-Glucose 1-phosphate => CDP-glucose. CTP + D-Glucose 1-phosphate <=> Diphosphate + CDP-glucose (R00956, EC 2.7.7.33). Catalysed by glucose-1-phosphate cytidylyltransferase: MSTO_11890.
Step 2: CDP-glucose => CDP-4-dehydro-6-deoxy-D-glucose. CDP-glucose <=> CDP-4-dehydro-6-deoxy-D-glucose + H2O (R02426, EC 4.2.1.45). Catalysed by CDP-glucose 4,6-dehydratase: rfbG (MSTO_11870).
Step 3: CDP-4-dehydro-6-deoxy-D-glucose => CDP-4-dehydro-3,6-dideoxy-D-glucose. CDP-4-dehydro-3,6-dideoxy-D-glucose + NAD+ + H2O <=> CDP-4-dehydro-6-deoxy-D-glucose + NADH + H+ (R03391, EC 1.17.1.1). Catalysed by CDP-4-dehydro-6-deoxyglucose reductase, E1: ddhC (MSTO_11880). Alternatively: CDP-4-dehydro-3,6-dideoxy-D-glucose + NADP+ + H2O <=> CDP-4-dehydro-6-deoxy-D-glucose + NADPH + H+ (R03392, EC 1.17.1.1). Catalysed by CDP-4-dehydro-6-deoxyglucose reductase, E1: ddhC.
Step 4: CDP-4-dehydro-3,6-dideoxy-D-glucose => CDP-abequose. Reaction R08711. No gene is listed for this step.

GDP-DDmanHep biosynthesis, sedoheptulose-7P => GDP-DDmanHep (module M01028, partly present):
Step 1: Sedoheptulose 7-phosphate <=> D-glycero-alpha-D-manno-Heptose 7-phosphate (R09769, EC 5.3.1.28). Catalysed by D-sedoheptulose 7-phosphate isomerase: gmhA_1 (MSTO_17340), gmhA_2 (MSTO_50150).
Step 2: D-glycero-alpha-D-manno-Heptose 7-phosphate => D-glycero-alpha-D-manno-Heptose 1,7-bisphosphate. D-glycero-alpha-D-manno-Heptose 7-phosphate + ATP <=> D-glycero-alpha-D-manno-Heptose 1,7-bisphosphate + ADP (R09770, EC 2.7.1.168). Catalysed by D-glycero-alpha-D-manno-heptose-7-phosphate kinase: MSTO_50140.
Step 3: D-glycero-alpha-D-manno-Heptose 1,7-bisphosphate => D-glycero-alpha-D-manno-Heptose 1-phosphate. D-glycero-alpha-D-manno-Heptose 1,7-bisphosphate + H2O <=> D-glycero-alpha-D-manno-Heptose 1-phosphate + Orthophosphate (R09771, EC 3.1.3.83). Catalysed by D-glycero-D-manno-heptose 1,7-bisphosphate phosphatase: gmhB (MSTO_50160).
Step 4: D-glycero-alpha-D-manno-Heptose 1-phosphate => GDP-D-glycero-alpha-D-manno-heptose. Reaction R09772. No gene is listed for this step.

Further reactions:
- Sedoheptulose 7-phosphate <=> D-glycero-beta-D-manno-Heptose 7-phosphate (R05645, EC 5.3.1.28). Catalysed by D-sedoheptulose 7-phosphate isomerase: gmhA_1, gmhA_2.
- D-glycero-beta-D-manno-Heptose 1,7-bisphosphate => D-glycero-beta-D-manno-Heptose 1-phosphate. D-glycero-beta-D-manno-Heptose 1,7-bisphosphate + H2O <=> D-glycero-beta-D-manno-Heptose 1-phosphate + Orthophosphate (R05647, EC 3.1.3.82). Catalysed by D-glycero-D-manno-heptose 1,7-bisphosphate phosphatase: gmhB.
- GDP-4-dehydro-6-deoxy-D-mannose => GDP-L-fucose. GDP-L-fucose + NADP+ <=> GDP-4-dehydro-6-deoxy-D-mannose + NADPH + H+ (R05692, EC 1.1.1.271). Catalysed by GDP-L-fucose synthase: fcl (MSTO_11810).
- UDP-N-acetyl-D-mannosamine => UDP-N-acetyl-D-mannosaminouronate. UDP-N-acetyl-D-mannosamine + 2 NAD+ + H2O <=> UDP-N-acetyl-D-mannosaminouronate + 2 NADH + 2 H+ (R03317, EC 1.1.1.336). Catalysed by UDP-N-acetyl-D-mannosaminuronic acid dehydrogenase: MSTO_11830.
- D-Glucose 1-phosphate => ADP-glucose. ATP + D-Glucose 1-phosphate <=> Diphosphate + ADP-glucose (R00948, EC 2.7.7.27). Catalysed by glucose-1-phosphate adenylyltransferase: glgC (MSTO_52720).
- dTDP-6-deoxy-beta-L-talose <=> dTDP-L-rhamnose (R10279, EC 5.1.3.25). Catalysed by dTDP-L-rhamnose 4-epimerase: MSTO_12090, galE3 (MSTO_31050).
- alpha-D-Glucose 6-phosphate <=> D-Fructose 6-phosphate (R13199, EC 5.3.1.9). Catalysed by glucose-6-phosphate isomerase: pgi (MSTO_49540).
- UDP-L-arabinose <=> UDP-L-arabinofuranose (R09009, EC 5.4.99.9). Catalysed by UDP-galactopyranose mutase: glf.
- D-Fructose => D-Fructose 6-phosphate. ATP + D-Fructose <=> ADP + D-Fructose 6-phosphate (R00760, EC 2.7.1.4). Catalysed by fructokinase: MSTO_49380.

Modules complete in this genome:
- UDP-Glc biosynthesis, Glc => UDP-Glc (M00549)
- UDP-Gal biosynthesis, Gal => UDP-Gal (M00554)
- dTDP-L-Rha biosynthesis, Glc-1P => dTDP-L-Rha (M00793)
- UDP-GlcNAc biosynthesis, prokaryotes, Fru-6P => UDP-GlcNAc (M00909)
- UDP-MurNAc biosynthesis, Fru-6P => UDP-MurNAc (M00995)
- UDP-GlcA/GalA biosynthesis, UDP-Glc => UDP-GlcA => UDP-GalA (M00999)
- UDP-Galf biosynthesis, UDP-Glc => UDP-Galf (M01004)
- GDP-Man biosynthesis, Fru-6P => GDP-Man (M01000)
